Terpenoid backbone biosynthesis in Latilactobacillus sakei
Subsystem of Latilactobacillus_sakei_ELA214065_testmultiplegenomes (TheMEMOLab/SalmonMicrobialGenomeAtlas_SMGA), a genome-scale metabolic model of Latilactobacillus sakei. It holds 4 reactions and 1 gene.

1. 4-(cytidine 5-diphospho)-2-C-methyl-D-erythritol kinase, EC 2.7.1.148
   4-(cytidine 5-diphospho)-2-C-methyl-D-erythritol + ATP → 2-phospho-4-(cytidine 5-diphospho)-2-C-methyl-D-erythritol + ADP + H+  (cytosol)
   Genes: Latilactobacillus_sakei_ELA214065__testmultiplegenomes.RAST.CDS.288

2. di-trans,poly-cis-Decaprenyl-diphosphate:isopentenyl-diphosphate
   7 Isopentenyl diphosphate + trans,trans,cis-Geranylgeranyl diphosphate → 7 Diphosphate + Undecaprenyl diphosphate  (cytosol)

3. prenyl transferase
   Farnesyl diphosphate + 4 Isopentenyl diphosphate → all-trans-Heptaprenyl diphosphate + 4 Diphosphate  (cytosol)

4. all-trans-Heptaprenyltransferase
   all-trans-Heptaprenyl diphosphate + Isopentenyl diphosphate → all-trans-Octaprenyl diphosphate + Diphosphate  (cytosol)